bin76.mdl (vicru93/Community-scale-metabolic-modelling-in-AD): Cysteine and methionine metabolism
Organism: an organism or community that the file does not name
9 reactions and 8 genes.
The model file names no subsystems; reactions are grouped by the subsystem or pathway that their identifiers have in BiGG, VMH, KEGG or MetaCyc, so a group may be only a fragment of its pathway.

reaction | equation | compartment | EC | gene rule | PMID
L-Cysteine:2-oxoglutarate aminotransferase | 2-Oxoglutarate + L-Cysteine <=> L-Glutamate + Mercaptopyruvate | cytosol | 2.6.1.3, 2.6.1.1 | bin76.fa_assembly.RAST.CDS.1159_mRNA and bin76.fa_assembly.RAST.CDS.1159 | -
L-Cysteate:2-oxoglutarate aminotransferase | 2-Oxoglutarate + L-Cysteate <=> L-Glutamate + 3-Sulfopyruvate | cytosol | 2.6.1.1 | bin76.fa_assembly.RAST.CDS.1159_mRNA and bin76.fa_assembly.RAST.CDS.1159 | -
L-methionine methanethiol-lyase (deaminating;2-oxobutanoate-forming) | H2O + L-Methionine <=> NH3 + 2-Oxobutyrate + MTTL | cytosol | 4.4.1.11 | bin76.fa_assembly.RAST.CDS.1684_mRNA and bin76.fa_assembly.RAST.CDS.1684 | -
5-Methyltetrahydrofolate:L-homocysteine S-methyltransferase | Homocysteine + 5-Methyltetrahydrofolate <=> L-Methionine + Tetrahydrofolate | cytosol | 2.1.1.13 | bin76.fa_assembly.RAST.CDS.456 and bin76.fa_assembly.RAST.CDS.456_mRNA | -
S-Adenosyl-L-homocysteine hydrolase | H2O + S-Adenosyl-homocysteine => Homocysteine + Adenosine | cytosol | 3.3.1.1 | bin76.fa_assembly.RAST.CDS.919 and bin76.fa_assembly.RAST.CDS.919_mRNA | -
S-Adenosyl-L-methionine:L-homocysteine S-methyltransferase | S-Adenosyl-L-methionine + Homocysteine => S-Adenosyl-homocysteine + L-Methionine + H+ | cytosol | 2.1.1.10 | - | -
S-adenosyl-L-methionine methylthioadenosine-lyase (1-aminocyclopropane-1-carboxylate-forming) | 5-Methylthioadenosine + H+ + 1-Aminocyclopropane-1-carboxylate => S-Adenosyl-L-methionine | cytosol | 4.4.1.14 | - | -
S-adenosyl-L-methionine carboxy-lyase [(5-deoxy-5-adenosyl)(3-aminopropyl)methylsulfonium-forming] | S-Adenosyl-L-methionine + H+ => CO2 + S-Adenosylmethioninamine | cytosol | 4.1.1.50 | - | -
S-Adenosylmethioninamine:putrescine 3-aminopropyltransferase | S-Adenosylmethioninamine + Putrescine => H+ + 5-Methylthioadenosine + Spermidine | cytosol | 2.5.1.16 | - | -

Genes: bin76.fa_assembly.RAST.CDS.1159_mRNA, bin76.fa_assembly.RAST.CDS.1159, bin76.fa_assembly.RAST.CDS.1684_mRNA, bin76.fa_assembly.RAST.CDS.1684, bin76.fa_assembly.RAST.CDS.456, bin76.fa_assembly.RAST.CDS.456_mRNA, bin76.fa_assembly.RAST.CDS.919, bin76.fa_assembly.RAST.CDS.919_mRNA